Pathway: Metabolic pathways - Fervidibacillus halotolerans (part 1 of 4)
KEGG pathway fhl01100
Organism: Fervidibacillus halotolerans (Prokaryotes > Bacteria > Bacilli > Fervidibacillus)
Genes are placed on KEGG's reference pathway by orthology. The organism may not use every step.
Only part of this genome's gene assignments is listed here.
Class: Pathway map

Fatty acid biosynthesis, elongation (module M00083, complete in this genome)
1. Acetyl-[acyl-carrier protein] + Malonyl-[acyl-carrier protein] <=> Acetoacetyl-[acp]. Acetyl-[acyl-carrier protein] + Malonyl-[acyl-carrier protein] <=> Acetoacetyl-[acp] + CO2 + Acyl-carrier protein (R04355, EC 2.3.1.179). Catalysed by 3-oxoacyl-[acyl-carrier-protein] synthase II: fabF (OE105_02740).
2. Acetoacetyl-[acp] <=> (3R)-3-Hydroxybutanoyl-[acyl-carrier protein]. (3R)-3-Hydroxybutanoyl-[acyl-carrier protein] + NADP+ <=> Acetoacetyl-[acp] + NADPH + H+ (R04533, EC 1.1.1.100). Catalysed by 3-oxoacyl-[acyl-carrier protein] reductase: fabG (OE105_02225), OE105_03585.
3. (3R)-3-Hydroxybutanoyl-[acyl-carrier protein] <=> But-2-enoyl-[acyl-carrier protein]. (3R)-3-Hydroxybutanoyl-[acyl-carrier protein] <=> But-2-enoyl-[acyl-carrier protein] + H2O (R04428, EC 4.2.1.59). Catalysed by 3-hydroxyacyl-[acyl-carrier-protein] dehydratase: fabZ (OE105_11320).
4. But-2-enoyl-[acyl-carrier protein] <=> Butyryl-[acp]. Butyryl-[acp] + NAD+ <=> But-2-enoyl-[acyl-carrier protein] + NADH + H+ (R04429, EC 1.3.1.9). Catalysed by enoyl-[acyl-carrier protein] reductase I: fabI (OE105_02830). Alternatively: Butyryl-[acp] + NADP+ <=> But-2-enoyl-[acyl-carrier protein] + NADPH + H+ (R04430, EC 1.3.1.10). Catalysed by enoyl-[acyl-carrier protein] reductase I: fabI.
5. Butyryl-[acp] + Malonyl-[acyl-carrier protein] <=> 3-Oxohexanoyl-[acp]. Butyryl-[acp] + Malonyl-[acyl-carrier protein] <=> 3-Oxohexanoyl-[acp] + CO2 + Acyl-carrier protein (R04952, EC 2.3.1.179). Catalysed by 3-oxoacyl-[acyl-carrier-protein] synthase II: fabF.
6. 3-Oxohexanoyl-[acp] <=> (3R)-3-Hydroxyhexanoyl-[acyl-carrier protein]. (3R)-3-Hydroxyhexanoyl-[acyl-carrier protein] + NADP+ <=> 3-Oxohexanoyl-[acp] + NADPH + H+ (R04953, EC 1.1.1.100). Catalysed by 3-oxoacyl-[acyl-carrier protein] reductase: fabG, OE105_03585.
7. (3R)-3-Hydroxyhexanoyl-[acyl-carrier protein] <=> trans-Hex-2-enoyl-[acp]. (3R)-3-Hydroxyhexanoyl-[acyl-carrier protein] <=> trans-Hex-2-enoyl-[acp] + H2O (R04954, EC 4.2.1.59). Catalysed by 3-hydroxyacyl-[acyl-carrier-protein] dehydratase: fabZ.
8. trans-Hex-2-enoyl-[acp] <=> Hexanoyl-[acp]. Hexanoyl-[acp] + NAD+ <=> trans-Hex-2-enoyl-[acp] + NADH + H+ (R04955, EC 1.3.1.9). Catalysed by enoyl-[acyl-carrier protein] reductase I: fabI. Alternatively: Hexanoyl-[acp] + NADP+ <=> trans-Hex-2-enoyl-[acp] + NADPH + H+ (R04956, EC 1.3.1.10). Catalysed by enoyl-[acyl-carrier protein] reductase I: fabI.
9. Hexanoyl-[acp] + Malonyl-[acyl-carrier protein] <=> 3-Oxooctanoyl-[acp]. Hexanoyl-[acp] + Malonyl-[acyl-carrier protein] <=> 3-Oxooctanoyl-[acp] + CO2 + Acyl-carrier protein (R04957, EC 2.3.1.179). Catalysed by 3-oxoacyl-[acyl-carrier-protein] synthase II: fabF.
10. 3-Oxooctanoyl-[acp] <=> (3R)-3-Hydroxyoctanoyl-[acyl-carrier protein]. (3R)-3-Hydroxyoctanoyl-[acyl-carrier protein] + NADP+ <=> 3-Oxooctanoyl-[acp] + NADPH + H+ (R04536, EC 1.1.1.100). Catalysed by 3-oxoacyl-[acyl-carrier protein] reductase: fabG, OE105_03585.
11. (3R)-3-Hydroxyoctanoyl-[acyl-carrier protein] <=> trans-Oct-2-enoyl-[acp]. (3R)-3-Hydroxyoctanoyl-[acyl-carrier protein] <=> trans-Oct-2-enoyl-[acp] + H2O (R04537, EC 4.2.1.59). Catalysed by 3-hydroxyacyl-[acyl-carrier-protein] dehydratase: fabZ.
12. trans-Oct-2-enoyl-[acp] <=> Octanoyl-[acp]. Octanoyl-[acp] + NAD+ <=> trans-Oct-2-enoyl-[acp] + NADH + H+ (R04958, EC 1.3.1.9). Catalysed by enoyl-[acyl-carrier protein] reductase I: fabI. Alternatively: Octanoyl-[acp] + NADP+ <=> trans-Oct-2-enoyl-[acp] + NADPH + H+ (R04959, EC 1.3.1.10). Catalysed by enoyl-[acyl-carrier protein] reductase I: fabI.
13. Octanoyl-[acp] + Malonyl-[acyl-carrier protein] <=> 3-Oxodecanoyl-[acp]. Octanoyl-[acp] + Malonyl-[acyl-carrier protein] <=> 3-Oxodecanoyl-[acp] + CO2 + Acyl-carrier protein (R04960, EC 2.3.1.179). Catalysed by 3-oxoacyl-[acyl-carrier-protein] synthase II: fabF.
14. 3-Oxodecanoyl-[acp] <=> (3R)-3-Hydroxydecanoyl-[acyl-carrier protein]. (3R)-3-Hydroxydecanoyl-[acyl-carrier protein] + NADP+ <=> 3-Oxodecanoyl-[acp] + NADPH (R04534, EC 1.1.1.100). Catalysed by 3-oxoacyl-[acyl-carrier protein] reductase: fabG, OE105_03585.
15. (3R)-3-Hydroxydecanoyl-[acyl-carrier protein] <=> trans-Dec-2-enoyl-[acp]. (3R)-3-Hydroxydecanoyl-[acyl-carrier protein] <=> trans-Dec-2-enoyl-[acp] + H2O (R04535, EC 4.2.1.59). Catalysed by 3-hydroxyacyl-[acyl-carrier-protein] dehydratase: fabZ.
16. trans-Dec-2-enoyl-[acp] <=> Decanoyl-[acp]. Decanoyl-[acp] + NAD+ <=> trans-Dec-2-enoyl-[acp] + NADH + H+ (R04961, EC 1.3.1.9). Catalysed by enoyl-[acyl-carrier protein] reductase I: fabI. Alternatively: Decanoyl-[acp] + NADP+ <=> trans-Dec-2-enoyl-[acp] + NADPH + H+ (R04962, EC 1.3.1.10). Catalysed by enoyl-[acyl-carrier protein] reductase I: fabI.
17. Decanoyl-[acp] + Malonyl-[acyl-carrier protein] <=> 3-Oxododecanoyl-[acp]. Decanoyl-[acp] + Malonyl-[acyl-carrier protein] <=> 3-Oxododecanoyl-[acp] + CO2 + Acyl-carrier protein (R04963, EC 2.3.1.179). Catalysed by 3-oxoacyl-[acyl-carrier-protein] synthase II: fabF.
18. 3-Oxododecanoyl-[acp] <=> (3R)-3-Hydroxydodecanoyl-[acyl-carrier protein]. (3R)-3-Hydroxydodecanoyl-[acyl-carrier protein] + NADP+ <=> 3-Oxododecanoyl-[acp] + NADPH + H+ (R04964, EC 1.1.1.100). Catalysed by 3-oxoacyl-[acyl-carrier protein] reductase: fabG, OE105_03585.
19. (3R)-3-Hydroxydodecanoyl-[acyl-carrier protein] <=> trans-Dodec-2-enoyl-[acp]. (3R)-3-Hydroxydodecanoyl-[acyl-carrier protein] <=> trans-Dodec-2-enoyl-[acp] + H2O (R04965, EC 4.2.1.59). Catalysed by 3-hydroxyacyl-[acyl-carrier-protein] dehydratase: fabZ.
20. trans-Dodec-2-enoyl-[acp] <=> Dodecanoyl-[acyl-carrier protein]. Dodecanoyl-[acyl-carrier protein] + NAD+ <=> trans-Dodec-2-enoyl-[acp] + NADH + H+ (R04724, EC 1.3.1.9). Catalysed by enoyl-[acyl-carrier protein] reductase I: fabI. Alternatively: Dodecanoyl-[acyl-carrier protein] + NADP+ <=> trans-Dodec-2-enoyl-[acp] + NADPH + H+ (R04725, EC 1.3.1.10). Catalysed by enoyl-[acyl-carrier protein] reductase I: fabI.
21. Dodecanoyl-[acyl-carrier protein] + Malonyl-[acyl-carrier protein] <=> 3-Oxotetradecanoyl-[acp]. Dodecanoyl-[acyl-carrier protein] + Malonyl-[acyl-carrier protein] <=> 3-Oxotetradecanoyl-[acp] + CO2 + Acyl-carrier protein (R04726, EC 2.3.1.179). Catalysed by 3-oxoacyl-[acyl-carrier-protein] synthase II: fabF.
22. 3-Oxotetradecanoyl-[acp] <=> (3R)-3-Hydroxytetradecanoyl-[acyl-carrier protein]. (3R)-3-Hydroxytetradecanoyl-[acyl-carrier protein] + NADP+ <=> 3-Oxotetradecanoyl-[acp] + NADPH + H+ (R04566, EC 1.1.1.100). Catalysed by 3-oxoacyl-[acyl-carrier protein] reductase: fabG, OE105_03585.
23. (3R)-3-Hydroxytetradecanoyl-[acyl-carrier protein] <=> trans-Tetradec-2-enoyl-[acp]. (3R)-3-Hydroxytetradecanoyl-[acyl-carrier protein] <=> trans-Tetradec-2-enoyl-[acp] + H2O (R04568, EC 4.2.1.59). Catalysed by 3-hydroxyacyl-[acyl-carrier-protein] dehydratase: fabZ.
24. trans-Tetradec-2-enoyl-[acp] <=> Tetradecanoyl-[acp]. Tetradecanoyl-[acp] + NAD+ <=> trans-Tetradec-2-enoyl-[acp] + NADH + H+ (R04966, EC 1.3.1.9). Catalysed by enoyl-[acyl-carrier protein] reductase I: fabI. Alternatively: Tetradecanoyl-[acp] + NADP+ <=> trans-Tetradec-2-enoyl-[acp] + NADPH + H+ (R04967, EC 1.3.1.10). Catalysed by enoyl-[acyl-carrier protein] reductase I: fabI.
25. Tetradecanoyl-[acp] + Malonyl-[acyl-carrier protein] <=> 3-Oxohexadecanoyl-[acp]. Tetradecanoyl-[acp] + Malonyl-[acyl-carrier protein] <=> 3-Oxohexadecanoyl-[acp] + CO2 + Acyl-carrier protein (R04968, EC 2.3.1.179). Catalysed by 3-oxoacyl-[acyl-carrier-protein] synthase II: fabF.
26. 3-Oxohexadecanoyl-[acp] <=> (3R)-3-Hydroxypalmitoyl-[acyl-carrier protein]. (3R)-3-Hydroxypalmitoyl-[acyl-carrier protein] + NADP+ <=> 3-Oxohexadecanoyl-[acp] + NADPH + H+ (R04543, EC 1.1.1.100). Catalysed by 3-oxoacyl-[acyl-carrier protein] reductase: fabG, OE105_03585.
27. (3R)-3-Hydroxypalmitoyl-[acyl-carrier protein] <=> trans-Hexadec-2-enoyl-[acp]. (3R)-3-Hydroxypalmitoyl-[acyl-carrier protein] <=> trans-Hexadec-2-enoyl-[acp] + H2O (R04544, EC 4.2.1.59). Catalysed by 3-hydroxyacyl-[acyl-carrier-protein] dehydratase: fabZ.
28. trans-Hexadec-2-enoyl-[acp] <=> Hexadecanoyl-[acp]. Hexadecanoyl-[acp] + NAD+ <=> trans-Hexadec-2-enoyl-[acp] + NADH + H+ (R04969, EC 1.3.1.9). Catalysed by enoyl-[acyl-carrier protein] reductase I: fabI. Alternatively: Hexadecanoyl-[acp] + NADP+ <=> trans-Hexadec-2-enoyl-[acp] + NADPH + H+ (R04970, EC 1.3.1.10). Catalysed by enoyl-[acyl-carrier protein] reductase I: fabI.

Glycolysis (Embden-Meyerhof pathway), glucose => pyruvate (module M00001, complete in this genome)
1. alpha-D-Glucose <=> alpha-D-Glucose 6-phosphate. ATP + alpha-D-Glucose <=> ADP + alpha-D-Glucose 6-phosphate (R01786, EC 2.7.1.2). Catalysed by glucokinase: OE105_07385.
2. alpha-D-Glucose 6-phosphate <=> D-Fructose 6-phosphate (R13199, EC 5.3.1.9). Catalysed by glucose-6-phosphate isomerase: OE105_09465.
3. D-Fructose 6-phosphate <=> D-Fructose 1,6-bisphosphate. ATP + D-Fructose 6-phosphate <=> ADP + D-Fructose 1,6-bisphosphate (R00756, EC 2.7.1.11). Catalysed by 6-phosphofructokinase 1: pfkA (OE105_08525).
4. D-Fructose 1,6-bisphosphate <=> Glycerone phosphate + D-Glyceraldehyde 3-phosphate (R01068, EC 4.1.2.13). Catalysed by fructose-bisphosphate aldolase, class II: OE105_11580.
5. Glycerone phosphate <=> D-Glyceraldehyde 3-phosphate. D-Glyceraldehyde 3-phosphate <=> Glycerone phosphate (R01015, EC 5.3.1.1). Catalysed by triosephosphate isomerase (TIM): tpiA (OE105_10155).
6. D-Glyceraldehyde 3-phosphate <=> 3-Phospho-D-glyceroyl phosphate. D-Glyceraldehyde 3-phosphate + Orthophosphate + NAD+ <=> 3-Phospho-D-glyceroyl phosphate + NADH + H+ (R01061, EC 1.2.1.12, 1.2.1.59). Catalysed by glyceraldehyde 3-phosphate dehydrogenase (phosphorylating): gap (OE105_10165); glyceraldehyde-3-phosphate dehydrogenase (NAD(P)+) (phosphorylating): OE105_08455. Alternatively: D-Glyceraldehyde 3-phosphate + Orthophosphate + NADP+ <=> 3-Phospho-D-glyceroyl phosphate + NADPH + H+ (R01063, EC 1.2.1.59). Catalysed by glyceraldehyde-3-phosphate dehydrogenase (NAD(P)+) (phosphorylating): OE105_08455.
7. 3-Phospho-D-glyceroyl phosphate <=> 3-Phospho-D-glycerate. ATP + 3-Phospho-D-glycerate <=> ADP + 3-Phospho-D-glyceroyl phosphate (R01512, EC 2.7.2.3). Catalysed by phosphoglycerate kinase: OE105_10160.
8. 3-Phospho-D-glycerate <=> 2-Phospho-D-glycerate. 2-Phospho-D-glycerate <=> 3-Phospho-D-glycerate (R01518, EC 5.4.2.11, 5.4.2.12). Catalysed by 2,3-bisphosphoglycerate-dependent phosphoglycerate mutase: OE105_01300; 2,3-bisphosphoglycerate-independent phosphoglycerate mutase: gpmI (OE105_10150).
9. 2-Phospho-D-glycerate <=> Phosphoenolpyruvate. 2-Phospho-D-glycerate <=> Phosphoenolpyruvate + H2O (R00658, EC 4.2.1.11). Catalysed by enolase 1/2/3: eno (OE105_10145).
10. Phosphoenolpyruvate <=> Pyruvate. ATP + Pyruvate <=> ADP + Phosphoenolpyruvate (R00200, EC 2.7.1.40). Catalysed by pyruvate kinase: pyk (OE105_08520).

Gluconeogenesis, oxaloacetate => fructose-6P (module M00003, complete in this genome)
1. Oxaloacetate <=> Phosphoenolpyruvate. ATP + Oxaloacetate <=> ADP + Phosphoenolpyruvate + CO2 (R00341, EC 4.1.1.49). Catalysed by phosphoenolpyruvate carboxykinase (ATP): pckA (OE105_09130).
2. Phosphoenolpyruvate <=> 2-Phospho-D-glycerate. Reaction R00658 (eno), as in step 9 of module M00001.
3. 2-Phospho-D-glycerate <=> 3-Phospho-D-glycerate. Reaction R01518 (OE105_01300, gpmI), as in step 8 of module M00001.
4. 3-Phospho-D-glycerate <=> 3-Phospho-D-glyceroyl phosphate. Reaction R01512 (OE105_10160), as in step 7 of module M00001.
5. 3-Phospho-D-glyceroyl phosphate <=> D-Glyceraldehyde 3-phosphate. Reaction R01061 (gap, OE105_08455), as in step 6 of module M00001. Alternatively: Reaction R01063 (OE105_08455), as in step 6 of module M00001.
6. D-Glyceraldehyde 3-phosphate <=> Glycerone phosphate. Reaction R01015 (tpiA), as in step 5 of module M00001.
7. Glycerone phosphate + D-Glyceraldehyde 3-phosphate <=> D-Fructose 1,6-bisphosphate. Reaction R01068 (OE105_11580), as in step 4 of module M00001.
8. D-Fructose 1,6-bisphosphate <=> D-Fructose 6-phosphate. D-Fructose 1,6-bisphosphate + H2O <=> D-Fructose 6-phosphate + Orthophosphate (R00762, EC 3.1.3.11). Catalysed by fructose-1,6-bisphosphatase II: glpX (OE105_11565).

Deoxyribonucleotide biosynthesis, ADP/GDP/CDP/UDP => dATP/dGTP/dCTP/dUTP (module M00053, complete in this genome)
1. ADP <=> dADP. dADP + Thioredoxin disulfide + H2O <=> Thioredoxin + ADP (R02017, EC 1.17.4.1). Catalysed by ribonucleoside-diphosphate reductase alpha chain: OE105_07260; ribonucleoside-diphosphate reductase beta chain: OE105_13210.
2. dADP <=> dATP. ATP + dADP <=> ADP + dATP (R01137, EC 2.7.4.6). Catalysed by nucleoside-diphosphate kinase: ndk (OE105_06575).
3. New starting compound: GDP <=> dGDP. dGDP + Thioredoxin disulfide + H2O <=> GDP + Thioredoxin (R02019, EC 1.17.4.1). Catalysed by ribonucleoside-diphosphate reductase alpha chain: OE105_07260; ribonucleoside-diphosphate reductase beta chain: OE105_13210.
4. dGDP <=> dGTP. ATP + dGDP <=> ADP + dGTP (R01857, EC 2.7.4.6). Catalysed by nucleoside-diphosphate kinase: ndk.
5. New starting compound: CDP <=> dCDP. dCDP + Thioredoxin disulfide + H2O <=> Thioredoxin + CDP (R02024, EC 1.17.4.1). Catalysed by ribonucleoside-diphosphate reductase alpha chain: OE105_07260; ribonucleoside-diphosphate reductase beta chain: OE105_13210.
6. dCDP <=> dCTP. ATP + dCDP <=> ADP + dCTP (R02326, EC 2.7.4.6). Catalysed by nucleoside-diphosphate kinase: ndk.
7. New starting compound: UDP <=> dUDP. dUDP + Thioredoxin disulfide + H2O <=> Thioredoxin + UDP (R02018, EC 1.17.4.1). Catalysed by ribonucleoside-diphosphate reductase alpha chain: OE105_07260; ribonucleoside-diphosphate reductase beta chain: OE105_13210.
8. dUDP <=> dUTP. ATP + dUDP <=> ADP + dUTP (R02331, EC 2.7.4.6). Catalysed by nucleoside-diphosphate kinase: ndk.

Citrate cycle, first carbon oxidation, oxaloacetate => 2-oxoglutarate (module M00010, complete in this genome)
1. Oxaloacetate + Acetyl-CoA <=> Citrate. Citrate + CoA <=> Acetyl-CoA + H2O + Oxaloacetate (R00351, EC 2.3.3.5). Catalysed by 2-methylcitrate synthase: citZ (OE105_08505).
2. Citrate <=> Isocitrate. Citrate <=> cis-Aconitate + H2O (R01325, EC 4.2.1.3). Catalysed by aconitate hydratase A / 2-methylisocitrate dehydratase: acnA (OE105_04975). Then: Isocitrate <=> cis-Aconitate + H2O (R01900, EC 4.2.1.3). Catalysed by aconitate hydratase A / 2-methylisocitrate dehydratase: acnA. Alternatively: Citrate <=> Isocitrate (R01324, EC 4.2.1.3). Catalysed by aconitate hydratase A / 2-methylisocitrate dehydratase: acnA.
3. Isocitrate <=> 2-Oxoglutarate. Isocitrate + NADP+ <=> Oxalosuccinate + NADPH + H+ (R01899, EC 1.1.1.42). Catalysed by isocitrate dehydrogenase: icd (OE105_08500). Then: Oxalosuccinate <=> 2-Oxoglutarate + CO2 (R00268, EC 1.1.1.42). Catalysed by isocitrate dehydrogenase: icd. Alternatively: Isocitrate + NADP+ <=> 2-Oxoglutarate + CO2 + NADPH + H+ (R00267, EC 1.1.1.42). Catalysed by isocitrate dehydrogenase: icd.

Lysine biosynthesis, acetyl-DAP pathway, aspartate => lysine (module M00525, complete in this genome)
1. L-Aspartate <=> 4-Phospho-L-aspartate. Reaction R00480.
2. 4-Phospho-L-aspartate <=> L-Aspartate 4-semialdehyde. L-Aspartate 4-semialdehyde + Orthophosphate + NADP+ <=> 4-Phospho-L-aspartate + NADPH + H+ (R02291, EC 1.2.1.11). Catalysed by aspartate-semialdehyde dehydrogenase: asd (OE105_05465).
3. L-Aspartate 4-semialdehyde <=> (2S,4S)-4-Hydroxy-2,3,4,5-tetrahydrodipicolinate. L-Aspartate 4-semialdehyde + Pyruvate <=> (2S,4S)-4-Hydroxy-2,3,4,5-tetrahydrodipicolinate + H2O (R10147, EC 4.3.3.7). Catalysed by 4-hydroxy-tetrahydrodipicolinate synthase: hpaI (OE105_04745), dapA (OE105_05455).
4. (2S,4S)-4-Hydroxy-2,3,4,5-tetrahydrodipicolinate <=> 2,3,4,5-Tetrahydrodipicolinate. 2,3,4,5-Tetrahydrodipicolinate + NAD+ + H2O <=> (2S,4S)-4-Hydroxy-2,3,4,5-tetrahydrodipicolinate + NADH + H+ (R04198, EC 1.17.1.8). Catalysed by 4-hydroxy-tetrahydrodipicolinate reductase: dapB (OE105_06490). Alternatively: 2,3,4,5-Tetrahydrodipicolinate + NADP+ + H2O <=> (2S,4S)-4-Hydroxy-2,3,4,5-tetrahydrodipicolinate + NADPH + H+ (R04199, EC 1.17.1.8). Catalysed by 4-hydroxy-tetrahydrodipicolinate reductase: dapB.
5. 2,3,4,5-Tetrahydrodipicolinate <=> N-Acetyl-L-2-amino-6-oxopimelate. 2,3,4,5-Tetrahydrodipicolinate + Acetyl-CoA + H2O <=> N-Acetyl-L-2-amino-6-oxopimelate + CoA (R04364, EC 2.3.1.89). Catalysed by tetrahydrodipicolinate N-acetyltransferase: dapD (OE105_03645).
6. N-Acetyl-L-2-amino-6-oxopimelate <=> N6-Acetyl-LL-2,6-diaminoheptanedioate. Reaction R04467.
7. N6-Acetyl-LL-2,6-diaminoheptanedioate <=> LL-2,6-Diaminoheptanedioate. Reaction R02733.
8. LL-2,6-Diaminoheptanedioate <=> meso-2,6-Diaminoheptanedioate (R02735, EC 5.1.1.7). Catalysed by diaminopimelate epimerase: dapF (OE105_04010).
9. meso-2,6-Diaminoheptanedioate <=> L-Lysine. meso-2,6-Diaminoheptanedioate <=> L-Lysine + CO2 (R00451, EC 4.1.1.20). Catalysed by diaminopimelate decarboxylase: lysA (OE105_06850).

UDP-MurNAc biosynthesis, Fru-6P => UDP-MurNAc (module M00995, complete in this genome)
1. D-Fructose 6-phosphate <=> D-Glucosamine 6-phosphate. L-Glutamine + D-Fructose 6-phosphate <=> L-Glutamate + D-Glucosamine 6-phosphate (R00768, EC 2.6.1.16). Catalysed by glutamine---fructose-6-phosphate transaminase (isomerizing): glmS (OE105_13120).
2. D-Glucosamine 6-phosphate <=> alpha-D-Glucosamine 1-phosphate. alpha-D-Glucosamine 1-phosphate <=> D-Glucosamine 6-phosphate (R02060, EC 5.4.2.10). Catalysed by phosphoglucosamine mutase: glmM (OE105_13115).
3. alpha-D-Glucosamine 1-phosphate <=> N-Acetyl-alpha-D-glucosamine 1-phosphate. Acetyl-CoA + alpha-D-Glucosamine 1-phosphate <=> CoA + N-Acetyl-alpha-D-glucosamine 1-phosphate (R05332, EC 2.3.1.157). Catalysed by bifunctional UDP-N-acetylglucosamine pyrophosphorylase / glucosamine-1-phosphate N-acetyltransferase: glmU (OE105_12430).
4. N-Acetyl-alpha-D-glucosamine 1-phosphate <=> UDP-N-acetyl-alpha-D-glucosamine. UTP + N-Acetyl-alpha-D-glucosamine 1-phosphate <=> Diphosphate + UDP-N-acetyl-alpha-D-glucosamine (R00416, EC 2.7.7.23). Catalysed by bifunctional UDP-N-acetylglucosamine pyrophosphorylase / glucosamine-1-phosphate N-acetyltransferase: glmU.
5. UDP-N-acetyl-alpha-D-glucosamine <=> UDP-N-acetyl-3-(1-carboxyvinyl)-D-glucosamine. Phosphoenolpyruvate + UDP-N-acetyl-alpha-D-glucosamine <=> UDP-N-acetyl-3-(1-carboxyvinyl)-D-glucosamine + Orthophosphate (R00660, EC 2.5.1.7). Catalysed by UDP-N-acetylglucosamine 1-carboxyvinyltransferase: murA (OE105_11370), OE105_11570.
6. UDP-N-acetyl-3-(1-carboxyvinyl)-D-glucosamine <=> UDP-N-acetylmuramate. UDP-N-acetylmuramate + NAD+ <=> UDP-N-acetyl-3-(1-carboxyvinyl)-D-glucosamine + NADH + H+ (R03191, EC 1.3.1.98). Catalysed by UDP-N-acetylmuramate dehydrogenase: murB (OE105_13485). Alternatively: UDP-N-acetylmuramate + NADP+ <=> UDP-N-acetyl-3-(1-carboxyvinyl)-D-glucosamine + NADPH + H+ (R03192, EC 1.3.1.98). Catalysed by UDP-N-acetylmuramate dehydrogenase: murB.

Shikimate pathway, phosphoenolpyruvate + erythrose-4P => chorismate (module M00022, complete in this genome)
1. Phosphoenolpyruvate + D-Erythrose 4-phosphate <=> 2-Dehydro-3-deoxy-D-arabino-heptonate 7-phosphate. Phosphoenolpyruvate + D-Erythrose 4-phosphate + H2O <=> 2-Dehydro-3-deoxy-D-arabino-heptonate 7-phosphate + Orthophosphate (R01826, EC 2.5.1.54). Catalysed by 3-deoxy-7-phosphoheptulonate synthase / chorismate mutase: OE105_08900.
2. 2-Dehydro-3-deoxy-D-arabino-heptonate 7-phosphate <=> 3-Dehydroquinate. 2-Dehydro-3-deoxy-D-arabino-heptonate 7-phosphate <=> 3-Dehydroquinate + Orthophosphate (R03083, EC 4.2.3.4). Catalysed by 3-dehydroquinate synthase: aroB (OE105_06560).
3. 3-Dehydroquinate <=> 3-Dehydroshikimate. 3-Dehydroquinate <=> 3-Dehydroshikimate + H2O (R03084, EC 4.2.1.10). Catalysed by 3-dehydroquinate dehydratase I: aroD (OE105_01865).
4. 3-Dehydroshikimate <=> Shikimate. Shikimate + NADP+ <=> 3-Dehydroshikimate + NADPH + H+ (R02413, EC 1.1.1.25). Catalysed by shikimate dehydrogenase: aroE (OE105_07760).
5. Shikimate <=> Shikimate 3-phosphate. Reaction R02412.
6. Shikimate 3-phosphate <=> 5-O-(1-Carboxyvinyl)-3-phosphoshikimate. Phosphoenolpyruvate + Shikimate 3-phosphate <=> Orthophosphate + 5-O-(1-Carboxyvinyl)-3-phosphoshikimate (R03460, EC 2.5.1.19). Catalysed by 3-phosphoshikimate 1-carboxyvinyltransferase: aroA (OE105_06555).
7. 5-O-(1-Carboxyvinyl)-3-phosphoshikimate <=> Chorismate. 5-O-(1-Carboxyvinyl)-3-phosphoshikimate <=> Chorismate + Orthophosphate (R01714, EC 4.2.3.5). Catalysed by chorismate synthase: aroC (OE105_06565).

Citrate cycle, second carbon oxidation, 2-oxoglutarate => oxaloacetate (module M00011, complete in this genome)
1. 2-Oxoglutarate + Enzyme N6-(lipoyl)lysine => [Dihydrolipoyllysine-residue succinyltransferase] S-succinyldihydrolipoyllysine. Reaction R00621 then R03316 or R01700.
2. [Dihydrolipoyllysine-residue succinyltransferase] S-succinyldihydrolipoyllysine => Succinyl-CoA + Enzyme N6-(dihydrolipoyl)lysine. Succinyl-CoA + Enzyme N6-(dihydrolipoyl)lysine <=> CoA + [Dihydrolipoyllysine-residue succinyltransferase] S-succinyldihydrolipoyllysine (R02570, EC 2.3.1.61). Catalysed by 2-oxoglutarate dehydrogenase E2 component (dihydrolipoamide succinyltransferase): odhB (OE105_04045).
3. Enzyme N6-(dihydrolipoyl)lysine <=> Enzyme N6-(lipoyl)lysine. Enzyme N6-(dihydrolipoyl)lysine + NAD+ <=> Enzyme N6-(lipoyl)lysine + NADH + H+ (R07618, EC 1.8.1.4). Catalysed by dihydrolipoyl dehydrogenase: lpdA (OE105_03710), lpdA (OE105_07080).
Alternative to steps 1-2: 2-Oxoglutarate <=> Succinyl-CoA. 2 Reduced ferredoxin + Succinyl-CoA + CO2 + 2 H+ <=> 2 Oxidized ferredoxin + 2-Oxoglutarate + CoA (R01197, EC 1.2.7.11, 1.2.7.3). Catalysed by 2-oxoglutarate/2-oxoacid ferredoxin oxidoreductase subunit alpha: OE105_05295; 2-oxoglutarate/2-oxoacid ferredoxin oxidoreductase subunit beta: OE105_05290.
4. Succinyl-CoA <=> Succinate. ATP + Succinate + CoA <=> ADP + Orthophosphate + Succinyl-CoA (R00405, EC 6.2.1.5). Catalysed by succinyl-CoA synthetase alpha subunit: sucD (OE105_05800); succinyl-CoA synthetase beta subunit: sucC (OE105_05805).
5. Succinate <=> Fumarate. Quinone + Succinate <=> Hydroquinone + Fumarate (R02164, EC 1.3.5.1). Catalysed by succinate dehydrogenase flavoprotein subunit: sdhA (OE105_08265); succinate dehydrogenase iron-sulfur subunit: sdhB (OE105_08260).
6. Fumarate <=> (S)-Malate. (S)-Malate <=> Fumarate + H2O (R01082, EC 4.2.1.2). Catalysed by fumarate hydratase, class II: fumC (OE105_00075).
7. (S)-Malate <=> Oxaloacetate. (S)-Malate + NAD+ <=> Oxaloacetate + NADH + H+ (R00342, EC 1.1.1.37). Catalysed by malate dehydrogenase: mdh (OE105_08495).

Menaquinone biosynthesis, chorismate (+ polyprenyl-PP) => menaquinol (module M00116, complete in this genome)
1. Chorismate <=> Isochorismate (R01717, EC 5.4.4.2). Catalysed by menaquinone-specific isochorismate synthase: OE105_09235.
2. Isochorismate <=> 2-Succinyl-5-enolpyruvyl-6-hydroxy-3-cyclohexene-1-carboxylate. Isochorismate + 2-Oxoglutarate <=> 2-Succinyl-5-enolpyruvyl-6-hydroxy-3-cyclohexene-1-carboxylate + CO2 (R08165, EC 2.2.1.9). Catalysed by 2-succinyl-5-enolpyruvyl-6-hydroxy-3-cyclohexene-1-carboxylate synthase: menD (OE105_09230).
3. 2-Succinyl-5-enolpyruvyl-6-hydroxy-3-cyclohexene-1-carboxylate <=> (1R,6R)-6-Hydroxy-2-succinylcyclohexa-2,4-diene-1-carboxylate. 2-Succinyl-5-enolpyruvyl-6-hydroxy-3-cyclohexene-1-carboxylate <=> (1R,6R)-6-Hydroxy-2-succinylcyclohexa-2,4-diene-1-carboxylate + Pyruvate (R08166, EC 4.2.99.20). Catalysed by 2-succinyl-6-hydroxy-2,4-cyclohexadiene-1-carboxylate synthase: menH (OE105_09225).
4. (1R,6R)-6-Hydroxy-2-succinylcyclohexa-2,4-diene-1-carboxylate <=> 2-Succinylbenzoate. 2-Succinylbenzoate + H2O <=> (1R,6R)-6-Hydroxy-2-succinylcyclohexa-2,4-diene-1-carboxylate (R04031, EC 4.2.1.113). Catalysed by o-succinylbenzoate synthase: menC (OE105_05000).
5. 2-Succinylbenzoate <=> 2-Succinylbenzoyl-CoA. Reaction R04030.
6. 2-Succinylbenzoyl-CoA <=> 1,4-Dihydroxy-2-naphthoyl-CoA. 2-Succinylbenzoyl-CoA <=> 1,4-Dihydroxy-2-naphthoyl-CoA + H2O (R07263, EC 4.1.3.36). Catalysed by naphthoate synthase: menB (OE105_09220).
7. 1,4-Dihydroxy-2-naphthoyl-CoA <=> 1,4-Dihydroxy-2-naphthoate. 1,4-Dihydroxy-2-naphthoyl-CoA + H2O <=> 1,4-Dihydroxy-2-naphthoate + CoA (R07262, EC 3.1.2.28). Catalysed by 1,4-dihydroxy-2-naphthoyl-CoA hydrolase: OE105_09515.
8. 1,4-Dihydroxy-2-naphthoate + all-trans-Polyprenyl diphosphate <=> Demethylmenaquinol. Reaction R10757.
9. Demethylmenaquinol <=> Menaquinol. Reaction R09736.

Guanine ribonucleotide biosynthesis, IMP => GDP,GTP (module M00050, complete in this genome)
1. IMP <=> Xanthosine 5'-phosphate. IMP + NAD+ + H2O <=> Xanthosine 5'-phosphate + NADH + H+ (R01130, EC 1.1.1.205). Catalysed by IMP dehydrogenase: guaB (OE105_12200).
2. Xanthosine 5'-phosphate <=> GMP. ATP + Xanthosine 5'-phosphate + Ammonia <=> AMP + Diphosphate + GMP (R01230, EC 6.3.5.2). Catalysed by GMP synthase (glutamine-hydrolysing): guaA (OE105_00100). Alternatively: ATP + Xanthosine 5'-phosphate + L-Glutamine + H2O <=> AMP + Diphosphate + GMP + L-Glutamate (R01231, EC 6.3.5.2). Catalysed by GMP synthase (glutamine-hydrolysing): guaA.
3. GMP <=> GDP. ATP + GMP <=> ADP + GDP (R00332, EC 2.7.4.8). Catalysed by guanylate kinase: gmk (OE105_06040).
4. GDP <=> GTP. ATP + GDP <=> ADP + GTP (R00330, EC 2.7.4.6). Catalysed by nucleoside-diphosphate kinase: ndk.

Pyrimidine ribonucleotide biosynthesis, UMP => UDP/UTP,CDP/CTP (module M00052, complete in this genome)
1. UMP <=> UDP. ATP + UMP <=> ADP + UDP (R00158, EC 2.7.4.22). Catalysed by uridylate kinase: pyrH (OE105_05585).
2. UDP <=> UTP. ATP + UDP <=> ADP + UTP (R00156, EC 2.7.4.6). Catalysed by nucleoside-diphosphate kinase: ndk.
3. UTP <=> CTP. ATP + UTP + Ammonia <=> ADP + Orthophosphate + CTP (R00571, EC 6.3.4.2). Catalysed by CTP synthase: OE105_11595. Alternatively: ATP + UTP + L-Glutamine + H2O <=> ADP + Orthophosphate + CTP + L-Glutamate (R00573, EC 6.3.4.2). Catalysed by CTP synthase: OE105_11595.
4. CTP <=> CDP. ATP + CDP <=> ADP + CTP (R00570, EC 2.7.4.6). Catalysed by nucleoside-diphosphate kinase: ndk.

Pentose phosphate pathway, non-oxidative phase, fructose-6P => ribose-5P (module M00007, complete in this genome)
1. D-Fructose 6-phosphate + D-Glyceraldehyde 3-phosphate <=> D-Erythrose 4-phosphate + D-Xylulose 5-phosphate (R01067, EC 2.2.1.1). Catalysed by transketolase: tkt (OE105_05185).
2. D-Erythrose 4-phosphate + D-Fructose 6-phosphate <=> Sedoheptulose 7-phosphate + D-Glyceraldehyde 3-phosphate. Sedoheptulose 7-phosphate + D-Glyceraldehyde 3-phosphate <=> D-Erythrose 4-phosphate + D-Fructose 6-phosphate (R08575, EC 2.2.1.2). Catalysed by transaldolase: fsa (OE105_11575).
3. Sedoheptulose 7-phosphate + D-Glyceraldehyde 3-phosphate <=> D-Ribose 5-phosphate + D-Xylulose 5-phosphate (R01641, EC 2.2.1.1). Catalysed by transketolase: tkt.
4. D-Xylulose 5-phosphate <=> D-Ribulose 5-phosphate. D-Ribulose 5-phosphate <=> D-Xylulose 5-phosphate (R01529, EC 5.1.3.1). Catalysed by ribulose-phosphate 3-epimerase: rpe (OE105_05995).
5. D-Ribulose 5-phosphate <=> D-Ribose 5-phosphate. D-Ribose 5-phosphate <=> D-Ribulose 5-phosphate (R01056, EC 5.3.1.6). Catalysed by ribose 5-phosphate isomerase B: rpiB (OE105_11510).

Histidine degradation, histidine => N-formiminoglutamate => glutamate (module M00045, complete in this genome)
1. L-Histidine <=> Urocanate. L-Histidine <=> Urocanate + Ammonia (R01168, EC 4.3.1.3). Catalysed by histidine ammonia-lyase: hutH (OE105_09565).
2. Urocanate <=> 4-Imidazolone-5-propanoate. 4-Imidazolone-5-propanoate <=> Urocanate + H2O (R02914, EC 4.2.1.49). Catalysed by urocanate hydratase: hutU (OE105_03245).
3. 4-Imidazolone-5-propanoate <=> N-Formimino-L-glutamate. 4-Imidazolone-5-propanoate + H2O <=> N-Formimino-L-glutamate (R02288, EC 3.5.2.7). Catalysed by imidazolonepropionase: hutI (OE105_03240).
4. N-Formimino-L-glutamate <=> N-Formyl-L-glutamate. Reaction R02286.
5. N-Formyl-L-glutamate <=> L-Glutamate. Reaction R00525.
Alternative to steps 4-5: N-Formimino-L-glutamate <=> L-Glutamate. N-Formimino-L-glutamate + H2O <=> L-Glutamate + Formamide (R02285, EC 3.5.3.8). Catalysed by formiminoglutamase: hutG (OE105_03250).

Coenzyme A biosynthesis, pantothenate => CoA (module M00120, complete in this genome)
1. Pantothenate <=> D-4'-Phosphopantothenate. Reaction R03018.
2. D-4'-Phosphopantothenate <=> (R)-4'-Phosphopantothenoyl-L-cysteine. CTP + D-4'-Phosphopantothenate + L-Cysteine <=> CMP + Diphosphate + (R)-4'-Phosphopantothenoyl-L-cysteine (R04231, EC 6.3.2.5). Catalysed by phosphopantothenoylcysteine decarboxylase / phosphopantothenate---cysteine ligase: coaBC (OE105_06030).
3. (R)-4'-Phosphopantothenoyl-L-cysteine <=> Pantetheine 4'-phosphate. (R)-4'-Phosphopantothenoyl-L-cysteine <=> Pantetheine 4'-phosphate + CO2 (R03269, EC 4.1.1.36). Catalysed by phosphopantothenoylcysteine decarboxylase / phosphopantothenate---cysteine ligase: coaBC.
4. Pantetheine 4'-phosphate <=> Dephospho-CoA. ATP + Pantetheine 4'-phosphate <=> Diphosphate + Dephospho-CoA (R03035, EC 2.7.7.3). Catalysed by pantetheine-phosphate adenylyltransferase: coaD (OE105_06280).
5. Dephospho-CoA <=> CoA. ATP + Dephospho-CoA <=> ADP + CoA (R00130, EC 2.7.1.24). Catalysed by dephospho-CoA kinase: coaE (OE105_08460).

Glycine cleavage system (module M00621, complete in this genome)
1. Glycine + Lipoylprotein <=> [Protein]-S8-aminomethyldihydrolipoyllysine + CO2 (R03425, EC 1.4.4.2). Catalysed by glycine cleavage system P protein (glycine dehydrogenase) subunit 1: gcvPA (OE105_07275); glycine cleavage system P protein (glycine dehydrogenase) subunit 2: gcvPB (OE105_07270).
2. [Protein]-S8-aminomethyldihydrolipoyllysine + Tetrahydrofolate <=> Dihydrolipoylprotein + 5,10-Methylenetetrahydrofolate + Ammonia (R04125, EC 2.1.2.10). Catalysed by glycine cleavage system T protein (aminomethyltransferase): gcvT (OE105_07280).
3. Dihydrolipoylprotein <=> Lipoylprotein. Dihydrolipoylprotein + NAD+ <=> Lipoylprotein + NADH + H+ (R03815, EC 1.8.1.4). Catalysed by dihydrolipoyl dehydrogenase: lpdA.
